Staphylococcus aureus subsp. aureus N315 (4less/SysBioProject): Carbohydrate Metabolism
Organism: Staphylococcus aureus subsp. aureus N315
7 reactions and 9 genes.

- (S)-2-Acetolactate + H+ → R Acetoin + CO2 in the cytosol. Acetolactate decarboxylase (EC 4.1.1.5), encoded by SA_RS13700 or SA_RS11555.
- Acetyl phosphate + H2O → Acetate + H+ + Phosphate in the cytosol. Acylphosphatase (2) (EC 3.6.1.7), encoded by SA_RS07020.
- N-Acetyl-D-glucosamine 6-phosphate + H2O ⇌ Acetate + D-Glucosamine 6-phosphate in the cytosol. N-acetylglucosamine-6-phosphate deacetylase (EC 3.5.1.25), encoded by SA_RS03745.
- D-Glucosamine 6-phosphate + H2O → D-Fructose 6-phosphate + Ammonium in the cytosol. Glucosamine-6-phosphate deaminase (EC 3.5.99.6), encoded by SA_RS03065.
- H2O + Alpha,alpha'-Trehalose 6-phosphate → D-Glucose 6-phosphate + D-Glucose in the cytosol. Trehalose-6-phosphate hydrolase (EC 3.2.1.122, 3.2.1.93), encoded by SA_RS02465.
- Phosphoenolpyruvate + UDP-N-acetyl-D-glucosamine → Phosphate + UDP-N-acetyl-3-O-(1-carboxyvinyl)-D-glucosamine in the cytosol. UDP-N-acetylglucosamine 1-carboxyvinyltransferase (EC 2.5.1.7), encoded by SA_RS10945 or SA_RS11070.
- ATP + Undecaprenol → ADP + H+ + Undecaprenyl phosphate in the cytosol. Undecaprenol kinase (reversible), encoded by SA_RS03650.